One subsystem of GEM-MIT1002_Prokka_SEED_model (C-CoMP-STC/GEM-mit1002), a genome-scale metabolic model of Alteromonas macleodii: 4 reactions and 4 genes.
The model file names no subsystems; reactions are grouped by the subsystem or pathway that their identifiers have in BiGG, VMH, KEGG or MetaCyc, so a group may be only a fragment of its pathway.

1. alanine racemase, EC 5.1.1.1
   L-Alanine ⇌ D-Alanine  (cytosol_0)
   Genes: MIT1002_00544

2. D-Alanine:2-oxoglutarate aminotransferase, EC 2.6.1.21
   2-Oxoglutarate + D-Alanine ⇌ Pyruvate + D-Glutamate  (cytosol_0)
   Genes: MIT1002_02295

3. D alanine 2 oxo acid aminotransferase, EC 2.6.1.21
   Pyruvate + H+ + D-Amino acid ⇌ D-Alanine + 2-Oxo acid  (cytosol_0)
   Genes: MIT1002_02295

4. D-AlanineD-Alanine ligase (ADP-forming), EC 6.3.2.4
   ATP + 2 D-Alanine → ADP + Phosphate + H+ + Ala-Ala  (cytosol_0)
   Genes: MIT1002_03023 or MIT1002_01374

Subsystem: D-Alanine metabolism